Cell wall biosynthesis in Escherichia coli W26
Subsystem of AGORA2 Escherichia coli W26, a genome-scale metabolic model of Escherichia coli W26, version 2.01. It holds 36 reactions and 23 genes.

1. Ethanolamine ammonia-lyase, EC 4.3.1.7
   Ethanolamine => Acetaldehyde + Ammonium  (cytosol)
   Genes: ECW26_RS11595 or ECW26_RS11590

2. glucosamine-1-phosphate N-acetyltransferase, EC 2.3.1.157
   Acetyl-CoA + D-Glucosamine 1-phosphate => N-Acetyl-D-glucosamine 1-phosphate + CoA + H+  (cytosol)
   Genes: 1090926.6.883_5_4.peg

3. glutamine synthetase (uaaAgld), EC 6.3.1.2
   ATP + Ammonium + Undecaprenyl-diphospho-N-acetylmuramoyl-(N-acetylglucosamine)-L-alanyl-D-glutamyl-L-lysyl-D-alanyl-D-alanine => ADP + H+ + phosphate + Undecaprenyl-diphospho-N-acetylmuramoyl-(N-acetylglucosamine)-L-alanyl-D-glutaminyl-L-lysyl-D-alanyl-D-alanine  (cytosol)
   Genes: ECW26_RS17830

4. 3-hydroxybutyryl-CoA dehydrogenase, EC 1.1.1.157
   3-hydroxyadipyl-CoA + NAD+ => 2 H+ + NADH + 3-Oxoadipyl-CoA  (cytosol)

5. Hexadecanoyl(palmitoyl)-glycerol-3-phosphate O-acyltransferase
   Glycerol 3-phosphate + fa6coa,Iso-C16:0 CoA Isohexadecanoyl-CoA <=> 1-hexadecanoyl-sn-glycerol 3-phosphate + CoA  (cytosol)
   Genes: ECW26_RS18615 or (ECW26_RS04770 and ECW26_RS0122200)

6. phosphoglucosamine mutase, EC 5.4.2.10
   D-Glucosamine 1-phosphate <=> D-Glucosamine 6-phosphate  (cytosol)
   Genes: 1090926.6.1444_3.peg

7. Stearoyl-glycerol-3-phosphate O-acyltransferase
   Glycerol 3-phosphate + Stearoyl-CoA (n-C18:0CoA) => 1-octadecanoyl-sn-glycerol 3-phosphate + CoA  (cytosol)
   Genes: ECW26_RS18615 or (ECW26_RS04770 and ECW26_RS0122200)

8. Tetradecanoyl-CoA(myristoyl)-glycerol-3-phosphate O-acyltransferase
   Glycerol 3-phosphate + Tetradecanoyl-CoA (n-C14:0CoA) <=> 1-tetradecanoyl-sn-glycerol 3-phosphate + CoA  (cytosol)
   Genes: ECW26_RS18615 or (ECW26_RS04770 and ECW26_RS0122200)

9. dTDP-4-amino-4,6-dideoxy-D-glucose transaminase, EC 2.6.1.59
   dTDP-4-dehydro-6-deoxy-alpha-D-glucose(2-) + L-glutamate => 2-Oxoglutarate + dTDP-4-amino-4,6-dideoxy-D-galactose  (cytosol)
   Genes: ECW26_RS17490

10. dTDP-4-amino-4,6-dideoxy-D-glucose acetyltransferase, EC 2.3.1.210
   Acetyl-CoA + dTDP-4-amino-4,6-dideoxy-D-galactose => CoA + dTDP-4-acetamido-4,6-dideoxy-D-galactose + H+  (cytosol)
   Genes: ECW26_RS17485

11. DTDP-4-Dehydrorhamnose 3, 5-Epimerase, EC 5.1.3.13
   dTDP-4-dehydro-6-deoxy-alpha-D-glucose(2-) => dTDP-4-dehydro-6-deoxy-L-mannose(2-)  (cytosol)
   Genes: ECW26_RS0123120

12. myristoyl-lipoteichoic acid synthesis (n=24), linked, N-acetylglucosamine substituted, EC 2.7.8.-
   Myristoyllipoteichoic acid (n=24), linked, unsubstituted + 24 UDP-N-acetyl-alpha-D-glucosamine(2-) <=> 24 H+ + Myristoyllipoteichoic acid (n=24), linked, N-acetyl-D-glucosamine + 24 UDP  (cytosol)
   Genes: ECW26_RS0121655

13. palmitoyl-lipoteichoic acid synthesis (n=24), linked, N-acetylglucosamine substituted, EC 2.7.8.-
   Palmitoyllipoteichoic acid (n=24), linked, unsubstituted + 24 UDP-N-acetyl-alpha-D-glucosamine(2-) <=> 24 H+ + Palmitoyllipoteichoic acid (n=24), linked, N-acetyl-D-glucosamine + 24 UDP  (cytosol)
   Genes: ECW26_RS0121655

14. stearoyl-lipoteichoic acid synthesis (n=24), linked, N-acetylglucosamine substituted, EC 2.7.8.-
   Stearoyllipoteichoic acid (n=24), linked, unsubstituted + 24 UDP-N-acetyl-alpha-D-glucosamine(2-) <=> 24 H+ + Stearoyllipoteichoic acid (n=24), linked, N-acetyl-D-glucosamine + 24 UDP  (cytosol)
   Genes: ECW26_RS0121655

15. anteisopentadecanoyl-lipoteichoic acid synthesis (n=24), linked, N-acetylglucosamine substituted, EC 2.7.8.-
   Anteisopentadecanoyllipoteichoic acid (n=24), linked, unsubstituted + 24 UDP-N-acetyl-alpha-D-glucosamine(2-) <=> Anteisopentadecanoyllipoteichoic acid (n=24), linked, N-acetyl-D-glucosamine + 24 H+ + 24 UDP  (cytosol)
   Genes: ECW26_RS0121655

16. anteisoheptadecanoyl-lipoteichoic acid synthesis (n=24), linked, N-acetylglucosamine substituted, EC 2.7.8.-
   Anteisoheptadecanoyllipoteichoic acid (n=24), linked, unsubstituted + 24 UDP-N-acetyl-alpha-D-glucosamine(2-) <=> Anteisoheptadecanoyllipoteichoic acid (n=24), linked, N-acetyl-D-glucosamine + 24 H+ + 24 UDP  (cytosol)
   Genes: ECW26_RS0121655

17. isotetradecanoyl-lipoteichoic acid synthesis (n=24), linked, N-acetylglucosamine substituted, EC 2.7.8.-
   Isotetradecanoyllipoteichoic acid (n=24), linked, unsubstituted + 24 UDP-N-acetyl-alpha-D-glucosamine(2-) <=> 24 H+ + Isotetradecanoyllipoteichoic acid (n=24), linked, N-acetyl-D-glucosamine + 24 UDP  (cytosol)
   Genes: ECW26_RS0121655

18. isopentadecanoyl-lipoteichoic acid synthesis (n=24), linked, N-acetylglucosamine substituted, EC 2.7.8.-
   Isopentadecanoyllipoteichoic acid (n=24), linked, unsubstituted + 24 UDP-N-acetyl-alpha-D-glucosamine(2-) <=> 24 H+ + Isopentadecanoyllipoteichoic acid (n=24), linked, N-acetyl-D-glucosamine + 24 UDP  (cytosol)
   Genes: ECW26_RS0121655

19. isohexadecanoyl-lipoteichoic acid synthesis (n=24), linked, N-acetylglucosamine substituted, EC 2.7.8.-
   Isohexadecanoyllipoteichoic acid (n=24), linked, unsubstituted + 24 UDP-N-acetyl-alpha-D-glucosamine(2-) <=> 24 H+ + Isohexadecanoyllipoteichoic acid (n=24), linked, N-acetyl-D-glucosamine + 24 UDP  (cytosol)
   Genes: ECW26_RS0121655

20. isoheptadecanoyl-lipoteichoic acid synthesis (n=24), linked, N-acetylglucosamine substituted, EC 2.7.8.-
   Isoheptadecanoyllipoteichoic acid (n=24), linked, unsubstituted + 24 UDP-N-acetyl-alpha-D-glucosamine(2-) <=> 24 H+ + Isoheptadecanoyllipoteichoic acid (n=24), linked, N-acetyl-D-glucosamine + 24 UDP  (cytosol)
   Genes: ECW26_RS0121655

21. UDP-N-acetylenolpyruvoylglucosamine reductase, EC 1.1.1.158
   H+ + NADPH + UDP-N-acetyl-3-O-(1-carboxyvinyl)-D-glucosamine => NADP+ + UDP-N-acetylmuramate  (cytosol)
   Genes: ECW26_RS18305

22. UDP-N-acetylmuramoyl-L-alanine synthetase, EC 6.3.2.8
   L-alanine + ATP + UDP-N-acetylmuramate => ADP + H+ + phosphate + UDP-N-acetylmuramoyl-L-alanine  (cytosol)
   Genes: ECW26_RS20485

23. UDP-N-acetylmuramoyl-L-alanyl-D-glutamate synthetase, EC 6.3.2.9
   ATP + D-Glutamate + UDP-N-acetylmuramoyl-L-alanine => ADP + H+ + phosphate + UDP-N-acetylmuramoyl-L-alanyl-D-glutamate  (cytosol)
   Genes: ECW26_RS20470

24. UDP-N-acetylmuramoyl-L-alanyl-D-glutamyl-meso-2,6-diaminopimelate synthetase, EC 6.3.2.13
   meso-2,6-Diaminoheptanedioate + ATP + UDP-N-acetylmuramoyl-L-alanyl-D-glutamate => ADP + H+ + phosphate + UDP-N-acetylmuramoyl-L-alanyl-D-gamma-glutamyl-meso-2,6-diaminopimelate  (cytosol)
   Genes: ECW26_RS20455

25. UDP-N-acetylmuramoyl-L-alanyl-D-glutamyl-meso-2,6-diaminopimeloyl-D-alanyl-D-alanine synthetase, EC 6.3.2.15
   D-Alanyl-D-alanine + ATP + UDP-N-acetylmuramoyl-L-alanyl-D-gamma-glutamyl-meso-2,6-diaminopimelate => ADP + H+ + phosphate + UDP-N-acetylmuramoyl-L-alanyl-D-glutamyl-meso-2,6-diaminopimeloyl-D-alanyl-D-alanine  (cytosol)

26. phospho-N-acetylmuramoyl-pentapeptide-transferase (meso-2,6-diaminopimelate), EC 2.7.8.13
   Undecaprenyl phosphate + UDP-N-acetylmuramoyl-L-alanyl-D-glutamyl-meso-2,6-diaminopimeloyl-D-alanyl-D-alanine => Undecaprenyl-diphospho-N-acetylmuramoyl-L-alanyl-D-glutamyl-meso-2,6-diaminopimeloyl-D-alanyl-D-alanine + UMP  (cytosol)
   Genes: ECW26_RS20465

27. UDP-N-acetylglucosamine-N-acetylmuramyl-(pentapeptide)pyrophosphoryl-undecaprenol N-acetylglucosamine transferase, EC 2.4.1.227
   UDP-N-acetyl-alpha-D-glucosamine(2-) + Undecaprenyl-diphospho-N-acetylmuramoyl-L-alanyl-D-glutamyl-meso-2,6-diaminopimeloyl-D-alanyl-D-alanine => H+ + Undecaprenyl-diphospho-N-acetylmuramoyl-(N-acetylglucosamine)-L-ala-D-glu-meso-2,6-diaminopimeloyl-D-ala-D-ala + UDP  (cytosol)
   Genes: ECW26_RS20480

28. glutamine synthetase (uaagmda), EC 6.3.1.2
   ATP + Ammonium + Undecaprenyl-diphospho-N-acetylmuramoyl-(N-acetylglucosamine)-L-ala-D-glu-meso-2,6-diaminopimeloyl-D-ala-D-ala => ADP + H+ + phosphate + Undecaprenyl-diphospho-N-acetylmuramoyl-(N-acetylglucosamine)-L-alanyl-D-glutaminyl-meso-2,6-diaminopimeloyl-D-alanyl-D-alanine  (cytosol)
   Genes: ECW26_RS17830

29. Peptidoglycan subunit synthesis
   Peptidoglycan polymer (n-1 subunits) + H+ + Undecaprenyl-diphospho-N-acetylmuramoyl-(N-acetylglucosamine)-L-ala-D-glu-meso-2,6-diaminopimeloyl-D-ala-D-ala => Peptidoglycan polymer (n subunits) + CO2 + Undecaprenyl diphosphate  (cytosol)
   Genes: ECW26_RS15700 or ECW26_RS20750

30. undecaprenyl-diphosphatase, EC 3.6.1.27
   H2O + Undecaprenyl diphosphate => H+ + phosphate + Undecaprenyl phosphate  (cytosol)
   Genes: ECW26_RS14280

31. UDP-N-acetylglucosamine:undecaprenylphosphate N-acetylglucosamine -1-phosphate transferase, EC 2.7.8.33
   UDP-N-acetyl-alpha-D-glucosamine(2-) + Undecaprenyl phosphate => UMP + Undecaprenyl diphospho N-acetyl-glucosamine  (cytosol)
   Genes: ECW26_RS0121655

32. phospho-N-acetylmuramoyl-pentapeptide-transferase (gamma-glutamate), EC 2.7.8.13
   UDP-N-acetylmuramoyl-L-alanyl-gamma-D-glutamyl-L-lysyl-D-alanyl-D-alanine + Undecaprenyl phosphate => Undecaprenyl-diphospho-N-acetylmuramoyl-L-alanyl-gamma-D-glutamyl-L-lysyl-D-alanyl-D-alanine + UMP  (cytosol)
   Genes: ECW26_RS20465

33. UDP-N-acetylglucosamine-N-acetylmuramyl-(pentapeptide)pyrophosphoryl-undecaprenol N-acetylglucosamine transferase, EC 2.4.1.227
   Undecaprenyl-diphospho-N-acetylmuramoyl-L-alanyl-gamma-D-glutamyl-L-lysyl-D-alanyl-D-alanine + UDP-N-acetyl-alpha-D-glucosamine(2-) => H+ + Undecaprenyl-diphospho-N-acetylmuramoyl-(N-acetylglucosamine)-L-alanyl-gamma-D-glutamyl-L-lysyl-D-alanyl-D-alanine + UDP  (cytosol)
   Genes: ECW26_RS20480

34. glutamine synthetase (uaaGgla), EC 6.3.1.2
   ATP + Ammonium + Undecaprenyl-diphospho-N-acetylmuramoyl-(N-acetylglucosamine)-L-alanyl-gamma-D-glutamyl-L-lysyl-D-alanyl-D-alanine => ADP + H+ + phosphate + Undecaprenyl-diphospho-N-acetylmuramoyl-(N-acetylglucosamine)-L-alanyl-D-isoglutaminyl-L-lysyl-D-alanyl-D-alanine  (cytosol)
   Genes: ECW26_RS17830

35. Undecaprenyl diphosphate synthase, EC 2.5.1.31
   Farnesyl diphosphate + 8 Isopentenyl diphosphate => 8 Diphosphate + Undecaprenyl diphosphate  (cytosol)
   Genes: ECW26_RS20865

36. URFGTT, EC 2.1.1.-
   2-Octaprenyl-6-methoxy-1,4-benzoquinone + S-Adenosyl-L-methionine => 2-Octaprenyl-3-methyl-6-methoxy-1,4-benzoquinone + S-Adenosyl-L-homocysteine + H+  (cytosol)
   Genes: 1090926.6.788_13.peg

Genes: ECW26_RS0121655, ECW26_RS11595, ECW26_RS11590, 1090926.6.883_5_4.peg, ECW26_RS17830, ECW26_RS18615, ECW26_RS04770, ECW26_RS0122200, ECW26_RS20465, ECW26_RS15700, ECW26_RS20750, 1090926.6.1444_3.peg, ECW26_RS17485, ECW26_RS17490, ECW26_RS0123120, ECW26_RS20455, ECW26_RS20480, ECW26_RS20470, ECW26_RS20485, ECW26_RS18305, ECW26_RS14280, ECW26_RS20865, 1090926.6.788_13.peg